Organism: Shigella sonnei Ss046
Category: Metabolite Pathway / Metabolic
Propagated by homology from SMP0000926

Summary:
The biosynthesis of phosphoribosyl pyrophosphate begins as a product of the pentose phosphate and D-ribose 5-phosphate interaction. When catalyzed with a phosphopentomutase, the product is a ribose 1-phosphate. Ribose 1-phosphate can interact spontaneously with ATP resulting in a release of hydrogen ion, ADP and a ribose 1,5-biphosphate. Ribose 1,5-biphosphate is then phosphorylated through a ribose 1,5-bisphosphokinase resulting in the release of ADP and phosphoribosyl pyrophosphate. Phosphoribosyl pyrophosphate will then participate in the purine nucleotides de novo biosynthesis pathway. Alternatively pentose phosphate and D-ribose 5-phosphate's interaction can be phosphorylated through an ATP driven ribose-phosphate diphosphokinase resulting in a release of a hydrogen ion, an AMP and a phosphoribosyl pyrophosphate which will again participate in the purine nucleotides de novo biosynthesis pathway.

Pathway: PRPP Biosynthesis (SMP0436914)